filtered-Reactions.tbl (DriesClose/Validation-PaRMMoSaHN): genome-scale metabolic model of an organism or community that the file does not name (continued)
- glycine betaine degradation II (mammalian): 3, 3
- aliphatic glucosinolate biosynthesis, side chain elongation cycle: 3, 1
- L-alanine biosynthesis I: 3, 1
- L-lysine degradation I: 3, 2
- L-lysine degradation X: 3, 2
- L-histidine degradation I: 3, 10
- L-histidine degradation VI: 3, 10
- L-histidine degradation II: 3, 10
- 4-deoxy-L-threo-hex-4-enopyranuronate degradation: 3, 2
- trehalose biosynthesis IV: 3, 3
- FOLATE-SYN-GS1: 3, 2
- guanosine nucleotides degradation II: 3, 11
- chorismate biosynthesis from 3-dehydroquinate: 3, 4
- L-idonate degradation: 3, 5
- pyrimidine deoxyribonucleosides degradation: 3, 2
- spermidine biosynthesis I: 3, 1
- PYR-TO-BUT-NADPH: 3, 1
- methylglyoxal degradation V: 3, 1
- fucose degradation: 3, 5
- dTDP-N-acetylthomosamine biosynthesis: 3, 4
- cyanide detoxification I: 3, 2
- cyanide degradation: 3, 2
- phosphopantothenate biosynthesis I: 3, 1
- phosphopantothenate biosynthesis II: 3, 1
- 1,4-dichlorobenzene degradation: 3, 1
- gamma-hexachlorocyclohexane degradation: 3, 1
- resorcinol degradation: 3, 1
- pentachlorophenol degradation: 3, 1
- 4-nitrophenol degradation II: 3, 1
- 4-sulfocatechol degradation: 3, 1
- 3,5-dichlorocatechol degradation: 3, 1
- 4-chlorocatechol degradation: 3, 1
- 3-chlorocatechol degradation I (ortho): 3, 1
- 4,5-dichlorocatechol degradation: 3, 1
- 3,4,6-trichlorocatechol degradation: 3, 1
- chlorosalicylate degradation: 3, 1
- 2,4,6-trichlorophenol degradation: 3, 1
- 3-chlorocatechol degradation II (ortho): 3, 1
- 2,4,5-trichlorophenoxyacetate degradation: 3, 1
- 4-aminophenol degradation: 3, 1
- gamma-resorcylate degradation II: 3, 1
- gamma-resorcylate degradation I: 3, 1
- pinoresinol degradation: 3, 1
- L-lysine degradation VI: 3, 1
- L-arginine degradation IX (arginine:pyruvate transaminase pathway): 3, 4
- siroheme biosynthesis: 3, 1
- factor 430 biosynthesis: 3, 1
- adenosylcobinamide-GDP biosynthesis from cobyrinate a,c-diamide: 3, 2
- thioredoxin pathway: 3, 4
- biotin-carboxyl carrier protein assembly: 3, 3
- glyoxylate assimilation: 3, 3
- PWY-8275: 3, 9
- nitrate reduction VIIIb (dissimilatory): 3, 3
- lychnose and isolychnose biosynthesis: 2, 1
- stellariose and mediose biosynthesis: 2, 1
- oleandomycin activation/inactivation: 2, 15
- NA-F0F1ATPSYN: 2, 15
- arsenate detoxification I: 2, 17
- PI-ABC-TRANS: 2, 17
- polyphosphate metabolism: 2, 1
- ethylene biosynthesis I (plants): 2, 3
- L-methionine degradation I (to L-homocysteine): 2, 3
- S-adenosyl-L-methionine cycle II: 2, 3
- 2'-deoxymugineic acid phytosiderophore biosynthesis: 2, 3
- S-adenosyl-L-methionine salvage I: 2, 3
- S-adenosyl-L-methionine biosynthesis: 2, 3
- PWY-6151-GS: 2, 3
- NAD salvage pathway II (PNC IV cycle): 2, 1
- hypoglycin biosynthesis: 2, 1
- acetate and ATP formation from acetyl-CoA II: 2, 3
- acetoacetate degradation (to acetyl CoA): 2, 1
- polyhydroxybutanoate biosynthesis: 2, 1
- ketolysis: 2, 1
- 2-deoxy-D-ribose degradation II: 2, 1
- L-alanine degradation II (to D-lactate): 2, 2
- L-glutamate degradation XI (reductive Stickland reaction): 2, 2
- L-glutamate biosynthesis II: 2, 7
- L-glutamate degradation X: 2, 7
- L-glutamine degradation I: 2, 2
- L-glutamate biosynthesis I: 2, 2
- L-arabinose degradation III: 2, 6
- D-xylose degradation III: 2, 6
- D-xylose degradation V: 2, 6
- D-galactarate degradation II: 2, 3
- gallate degradation III (anaerobic): 2, 2
- trans-4-hydroxy-L-proline degradation I: 2, 6
- ectoine biosynthesis: 2, 2
- 3-dehydroquinate biosynthesis II (archaea): 2, 2
- spermidine biosynthesis II: 2, 2
- norspermidine biosynthesis: 2, 2
- grixazone biosynthesis: 2, 2
- L-methionine biosynthesis IV: 2, 2
- cremeomycin biosynthesis: 2, 2
- PWY-6559-2: 2, 2
- UTP and CTP dephosphorylation II: 2, 1
- UTP and CTP dephosphorylation I: 2, 1
- (S)-reticuline biosynthesis I: 2, 1
- L-tryptophan degradation VIII (to tryptophol): 2, 1
- L-tyrosine degradation II: 2, 1
- 4-hydroxyphenylpyruvate biosynthesis: 2, 1
- atromentin biosynthesis: 2, 1
- indole-3-acetate biosynthesis VI (bacteria): 2, 1
- L-tyrosine degradation I: 2, 1
- L-histidine degradation V: 2, 2
- pyruvate fermentation to lactate: 2, 2
- 4-hydroxyphenylacetate degradation: 2, 1
- 2-aminoethylphosphonate degradation I: 2, 2
- chitin degradation I (archaea): 2, 1
- urea degradation I: 2, 1
- phenylacetate degradation I (aerobic): 2, 3
- trehalose degradation I (low osmolarity): 2, 4
- CDP-diacylglycerol biosynthesis II: 2, 1
- CDP-diacylglycerol biosynthesis I: 2, 1
- CDP-diacylglycerol biosynthesis III: 2, 1
- D-sorbitol degradation I: 2, 2
- pyruvate fermentation to propanoate I: 2, 2
- glycine biosynthesis I: 2, 2
- dTMP de novo biosynthesis (mitochondrial): 2, 2
- acridone alkaloid biosynthesis: 2, 3
- 4-hydroxy-2(1H)-quinolone biosynthesis: 2, 3
- glycerol degradation V: 2, 2
- ribose phosphorylation: 2, 1
- nitric oxide biosynthesis II (mammals): 2, 3
- canavanine biosynthesis: 2, 3
- putrescine degradation I: 2, 1
- aminopropanol phosphate biosynthesis II: 2, 2
- tetrahydrofolate biosynthesis II: 2, 2
- tetrahydrofolate biosynthesis: 2, 2
- 4-aminobenzoate biosynthesis: 2, 4
- L-tyrosine biosynthesis II: 2, 1
- L-phenylalanine biosynthesis II: 2, 1
- L-tyrosine biosynthesis III: 2, 1
- L-carnitine biosynthesis: 2, 2
- caffeine degradation III (bacteria, via demethylation): 2, 10
- adenosine nucleotides degradation I: 2, 10
- guanosine nucleotides degradation I: 2, 10
- theophylline degradation: 2, 10
- propanoyl CoA degradation I: 2, 1
- plasmalogen biosynthesis I (aerobic): 2, 1
- choline biosynthesis III: 2, 1
- phosphatidylcholine biosynthesis I: 2, 1
- phosphatidylcholine biosynthesis II: 2, 1
- type IV lipoteichoic acid biosynthesis (S. pneumoniae): 2, 1
- cell-surface glycoconjugate-linked phosphocholine biosynthesis: 2, 1
- L-lysine biosynthesis IV: 2, 3
- L-lysine biosynthesis V: 2, 3
- Entner-Doudoroff shunt: 2, 4
- N-acetyl-D-galactosamine degradation: 2, 1
- D-galactosamine and N-acetyl-D-galactosamine degradation: 2, 1
- fructose degradation: 2, 3
- N-acetylneuraminate and N-acetylmannosamine degradation I: 2, 1
- retinoate biosynthesis I: 2, 1
- dTDP-D-forosamine biosynthesis: 2, 2
- dTDP-3-acetamido-alpha-D-fucose biosynthesis: 2, 2
- dTDP-D-olivose, dTDP-D-oliose and dTDP-D-mycarose biosynthesis: 2, 2
- dTDP-L-olivose biosynthesis: 2, 2
- dTDP-L-mycarose biosynthesis: 2, 2
- dTDP-L-megosamine biosynthesis: 2, 2
- dTDP-4-O-demethyl-beta-L-noviose biosynthesis: 2, 2
- dTDP-D-beta-fucofuranose biosynthesis: 2, 2
- dTDP-3-acetamido-3,6-dideoxy-alpha-D-glucose biosynthesis: 2, 2
- dTDP-6-deoxy-alpha-D-allose biosynthesis: 2, 2
- dTDP-alpha-D-mycaminose biosynthesis: 2, 2
- dTDP-beta-L-4-epi-vancosamine biosynthesis: 2, 2
- dTDP-beta-L-digitoxose biosynthesis: 2, 2
- dTDP-D-ravidosamine and dTDP-4-acetyl-D-ravidosamine biosynthesis: 2, 2
- dTDP-L-daunosamine biosynthesis: 2, 2
- dTDP-sibirosamine biosynthesis: 2, 2
- glycine betaine biosynthesis I (Gram-negative bacteria): 2, 1
- choline degradation I: 2, 1
- glycine betaine biosynthesis III (plants): 2, 1
- glycine betaine biosynthesis II (Gram-positive bacteria): 2, 1
- beta-alanine biosynthesis I: 2, 1
- beta-alanine biosynthesis IV: 2, 1
- dimethylsulfoniopropanoate biosynthesis I (Wollastonia): 2, 1
- dimethylsulfoniopropanoate biosynthesis II (Spartina): 2, 1
- serotonin and melatonin biosynthesis: 2, 1
- L-arginine degradation VIII (arginine oxidase pathway): 2, 3
- L-selenocysteine biosynthesis I (bacteria): 2, 2
- L-selenocysteine biosynthesis II (archaea and eukaryotes): 2, 2
- 2-aminoethylphosphonate biosynthesis: 2, 1
- adenosylcobalamin biosynthesis from adenosylcobinamide-GDP I: 2, 2
- adeninyl adenosylcobamide biosynthesis from adenosylcobinamide-GDP: 2, 2
- 2-methyladeninyl adenosylcobamide biosynthesis from adenosylcobinamide-GDP: 2, 2
- 5-methoxy-6-methylbenzimidazolyl adenosylcobamide biosynthesis from adenosylcobinamide-GDP: 2, 2
- 5-methoxybenzimidazolyl adenosylcobamide biosynthesis from adenosylcobinamide-GDP: 2, 2
- 5-methylbenzimidazolyl adenosylcobamide biosynthesis from adenosylcobinamide-GDP: 2, 2
- 5-hydroxybenzimidazolyl adenosylcobamide biosynthesis from adenosylcobinamide-GDP: 2, 2
- benzimidazolyl adenosylcobamide biosynthesis from adenosylcobinamide-GDP: 2, 2
- L-cysteine biosynthesis IX (Trichomonas vaginalis): 2, 1
- L-serine biosynthesis I: 2, 1
- phytosterol biosynthesis (plants): 2, 1
- ergosterol biosynthesis I: 2, 1
- 24-epi-campesterol, fucosterol, and clionasterol biosynthesis (diatoms): 2, 1
- coenzyme B/coenzyme M regeneration I (methanophenazine-dependent): 2, 1
- IMPSYN-HIGH-HCO3: 2, 2
- galactitol degradation: 2, 1
- sulfolactate degradation II: 2, 2
- adenosylcobinamideGDP salvage from cobinamide II: 2, 1
- candicidin biosynthesis: 2, 1
- PWY66-429: 2, 2
- FD-NADH-OXIDO: 2, 1
- NADH to cytochrome bo oxidase electron transfer II: 2, 2
- NADH to cytochrome bd oxidase electron transfer II: 2, 2
- aerobic respiration II (cytochrome c) (yeast): 2, 2
- citrate lyase activation: 2, 2
- hydrogen production VI: 2, 4
- 4-amino-2-methyl-5-diphosphomethylpyrimidine biosynthesis: 2, 1
- glycogen biosynthesis II (from UDP-D-Glucose): 2, 2
- CDP-archaeol biosynthesis: 2, 1
- C25,25 CDP-archaeol biosynthesis: 2, 1
- L-alanine biosynthesis III: 2, 2
- molybdopterin biosynthesis: 2, 2
- [2Fe-2S] iron-sulfur cluster biosynthesis: 2, 2
- tRNA-uridine 2-thiolation and selenation (bacteria): 2, 2
- bis(guanylyl molybdopterin) cofactor sulfurylation: 2, 2
- cytidylyl molybdenum cofactor sulfurylation: 2, 2
- glycolate and glyoxylate degradation I: 1, 2
- alkylnitronates degradation: 1, 1
- dipyrromethane cofactor biosynthesis: 1, 2
- L-glutamate biosynthesis IV: 1, 7
- L-glutamine degradation II: 1, 6
- urea degradation II: 1, 1
- guadinomine B biosynthesis: 1, 3
- L-glutamate degradation I: 1, 1
- ethene biosynthesis IV (engineered): 1, 1
- L-glutamate biosynthesis III: 1, 6
- L-alanine degradation III: 1, 1
- L-alanine biosynthesis II: 1, 1
- trans-4-hydroxy-L-proline degradation II: 1, 2
- D-arabinose degradation III: 1, 2
- D-galacturonate degradation II: 1, 2
- D-glucarate degradation II: 1, 2
- D-glucuronate degradation II: 1, 2
- L-lyxonate degradation: 1, 2
- oxalate degradation IV: 1, 1
- UDP-alpha-D-glucuronate biosynthesis (from UDP-glucose): 1, 2
- teichuronic acid biosynthesis (B. subtilis 168): 1, 2
- UDP-beta-L-rhamnose biosynthesis: 1, 1
- acetate and ATP formation from acetyl-CoA I: 1, 1
- pyruvate fermentation to acetate II: 1, 1
- glycine degradation (Stickland reaction): 1, 1
- L-alanine degradation IV: 1, 1
- L-alanine degradation I: 1, 1
- ansatrienin biosynthesis: 1, 1
- PWY-8072: 1, 1
- L-asparagine biosynthesis II: 1, 1
- PWY-8419: 1, 1
- cyanide detoxification II: 1, 1
- phenylpropanoid biosynthesis, initial reactions: 1, 3
- ephedrine biosynthesis: 1, 3
- trans-cinnamoyl-CoA biosynthesis: 1, 3
- 4-aminobutanoate degradation IV: 1, 1
- 4-aminobutanoate degradation I: 1, 1
- N-methylpyrrolidone degradation: 1, 1
- nicotine degradation I (pyridine pathway): 1, 1
- 4-aminobutanoate degradation II: 1, 1
- nicotine degradation II (pyrrolidine pathway): 1, 1
- fatty acid biosynthesis initiation (type I): 1, 2
- jadomycin biosynthesis: 1, 2
- L-cysteine degradation II: 1, 1
- adipate degradation: 1, 1
- benzoyl-CoA degradation I (aerobic): 1, 1
- 3-oxoadipate degradation: 1, 1
- 4-methylcatechol degradation (ortho cleavage): 1, 1
- adipate biosynthesis: 1, 1
- glycerol-3-phosphate shuttle: 1, 1
- phosphatidate biosynthesis (yeast): 1, 1
- glycerol degradation I: 1, 3
- formate assimilation into 5,10-methylenetetrahydrofolate: 1, 1
- pyrimidine nucleobases salvage I: 1, 1
- glycerol degradation II: 1, 1
- 2-deoxy-D-ribose degradation I: 1, 2
- myo-inositol degradation II: 1, 1
- aldoxime degradation: 1, 1
- L-citrulline degradation: 1, 1
- L-ornithine degradation II (Stickland reaction): 1, 1
- PWY-8187: 1, 1
- L-threonine degradation III (to methylglyoxal): 1, 1
- L-threonine degradation II: 1, 1
- UDP-beta-L-arabinose biosynthesis I (from UDP-alpha-D-xylose): 1, 1
- ribitol degradation: 1, 2
- 3,6-anhydro-alpha-L-galactopyranose degradation: 1, 1
- methylamine degradation II: 1, 1
- D-arabitol degradation: 1, 8
- xylitol degradation: 1, 8
- D-xylose degradation I: 1, 8
- drosopterin and aurodrosopterin biosynthesis: 1, 1
- chloramphenicol biosynthesis: 1, 3
- 3-dimethylallyl-4-hydroxybenzoate biosynthesis: 1, 1
- D-gluconate degradation: 1, 4
- sorbitol biosynthesis II: 1, 4
- L-methionine biosynthesis I: 1, 1
- beta-(1,4)-mannan degradation: 1, 1
- beta-1,4-D-mannosyl-N-acetyl-D-glucosamine degradation: 1, 1
- pentose phosphate pathway (non-oxidative branch): 1, 1
- ferrichrome A biosynthesis: 1, 1
- geranylgeranyl diphosphate biosynthesis: 1, 1
- fusicoccin A biosynthesis: 1, 1
- plaunotol biosynthesis: 1, 1
- paspaline biosynthesis: 1, 1
- brassicicene C biosynthesis: 1, 1
- ophiobolin F biosynthesis: 1, 1
- methyl phomopsenoate biosynthesis: 1, 1
- stellatic acid biosynthesis: 1, 1
- lactate biosynthesis (archaea): 1, 1
- DIBOA-glucoside biosynthesis: 1, 3
- L-lysine degradation III: 1, 1
- L-lysine degradation IV: 1, 1
- gentisate degradation II: 1, 1
- D-xylose degradation IV: 1, 4
- D-xylose degradation VI: 1, 4
- L-arabinose degradation IV: 1, 4
- L-arabinose degradation V: 1, 4
- phenylethylamine degradation I: 1, 1
- phenylethylamine degradation II: 1, 1
- styrene degradation: 1, 1
- phenylethanol degradation: 1, 1
- phenylacetate degradation II (anaerobic): 1, 2
- penicillin G and penicillin V biosynthesis: 1, 2
- TYR-DEG-4HPAC: 1, 1
- catechol degradation to 2-hydroxypentadienoate II: 1, 1
- protocatechuate degradation III (para-cleavage pathway): 1, 1
- 4-amino-3-hydroxybenzoate degradation: 1, 1
- 2,3-dihydroxybenzoate degradation: 1, 1
- phenylmercury acetate degradation: 1, 1
- L-methionine salvage from L-homocysteine: 1, 1
- spermine biosynthesis: 1, 1
- nicotinate degradation III: 1, 3
- 3-dehydroquinate biosynthesis I: 1, 1
- gallate biosynthesis: 1, 2
- quinate degradation I: 1, 2
- L-arginine degradation XII: 1, 2
- creatinine degradation II: 1, 2
- 8-amino-7-oxononanoate biosynthesis III: 1, 3
- lactose and galactose degradation I: 1, 1
- 6-hydroxymethyl-dihydropterin diphosphate biosynthesis I: 1, 0
- tetrahydromethanopterin biosynthesis: 1, 0
- 6-hydroxymethyl-dihydropterin diphosphate biosynthesis II (Methanocaldococcus): 1, 0
- 6-hydroxymethyl-dihydropterin diphosphate biosynthesis III (Chlamydia): 1, 0
- L-glutamate degradation VI (to pyruvate): 1, 1
- fosfomycin biosynthesis: 1, 0
- phosphinothricin tripeptide biosynthesis: 1, 0
- dehydrophos biosynthesis: 1, 0
- rhizocticin A and B biosynthesis: 1, 0
- phosalacine biosynthesis: 1, 0
- PWY-8067: 1, 0
- 2-aminoethylphosphonate degradation II: 1, 1
- N-3-oxalyl-L-2,3-diaminopropanoate biosynthesis: 1, 2
- L-arginine degradation II (AST pathway): 1, 1
- tetrahydrofolate salvage from 5,10-methenyltetrahydrofolate: 1, 1
- coenzyme B biosynthesis: 1, 1
- UDP-N,N'-diacetylbacillosamine biosynthesis: 1, 1
- CMP-diacetamido-8-epilegionaminic acid biosynthesis: 1, 1
- inosine-5'-phosphate biosynthesis I: 1, 1
- inosine-5'-phosphate biosynthesis II: 1, 1
- inosine-5'-phosphate biosynthesis III: 1, 1
- cyclohexanol degradation: 1, 1
- nylon-6 oligomer degradation: 1, 1
- 4-aminobenzoate biosynthesis II: 1, 1
- toluene degradation to benzoyl-CoA (anaerobic): 1, 1
- D-fructuronate degradation: 1, 4
- D-galactarate degradation I: 1, 1
- di-trans,poly-cis-undecaprenyl phosphate biosynthesis: 1, 2
- sulfoacetaldehyde degradation I: 1, 2
- coenzyme M biosynthesis I: 1, 2
- L-lyxose degradation: 1, 4
- L-ascorbate degradation I (bacterial, anaerobic): 1, 4
- L-ascorbate degradation II (bacterial, aerobic): 1, 4
- aminopropanol phosphate biosynthesis I: 1, 2
- pyridoxal 5'-phosphate biosynthesis II: 1, 2
- mycobactin biosynthesis: 1, 1
- fatty acid biosynthesis (plant mitochondria): 1, 1
- mupirocin biosynthesis: 1, 1
- bryostatin biosynthesis: 1, 1
- pederin biosynthesis: 1, 1
- PWY-8438: 1, 1
- L-glutamate biosynthesis V: 1, 1
- hydrogen oxidation II (aerobic, NAD): 1, 2
- hydrogen production II: 1, 2
- biotin biosynthesis from 8-amino-7-oxononanoate I: 1, 1
- biotin biosynthesis from 8-amino-7-oxononanoate II: 1, 1
- biotin biosynthesis from 8-amino-7-oxononanoate III: 1, 1
- PYR-ACCOA-FROX: 1, 1
- 2-oxobutanoate degradation II: 1, 9
- thyroid hormone metabolism II (via conjugation and/or degradation): 1, 1
- melatonin degradation I: 1, 1
- methanogenesis from H2 and CO2: 1, 1
- methyl-coenzyme M oxidation to CO2: 1, 1
- reductive acetyl coenzyme A pathway II (autotrophic methanogens): 1, 1
- mucin core 3 and core 4 O-glycosylation: 1, 1
- queuosine biosynthesis: 1, 1
- queuosine biosynthesis III (queuosine salvage): 1, 1
- palmitate biosynthesis I (type I fatty acid synthase): 1, 2
- tetradecanoate biosynthesis (mitochondria): 1, 2
- L-cysteine biosynthesis II (tRNA-dependent): 1, 1
- galactolipid biosynthesis I: 1, 1
- galactolipid biosynthesis II: 1, 1
- gala-series glycosphingolipids biosynthesis: 1, 1
- lovastatin biosynthesis: 1, 1
- pyruvate to cytochrome bo oxidase electron transfer: 1, 2
- pyruvate to cytochrome bd oxidase electron transfer: 1, 2
- malonate decarboxylase activation: 1, 1
- methanogenesis from trimethylamine: 1, 1
- cis-genanyl-CoA degradation: 1, 1
- nitrate reduction I (denitrification): 1, 1
- nitrate reduction III (dissimilatory): 1, 1
- nitrate reduction VIII (dissimilatory): 1, 1
- nitrate reduction IX (dissimilatory): 1, 1
- nitrate reduction VII (denitrification): 1, 1
- conversion of succinate to propanoate: 1, 5
- hydrogen production I: 1, 5
- choline degradation III: 1, 1
- 5,6-dimethylbenzimidazole biosynthesis II (anaerobic): 1, 1
- PWY-8095: 1, 1
- PWY-8096: 1, 1
- PWY-8097: 1, 1
- coenzyme B/coenzyme M regeneration IV (H2-dependent): 1, 1
- sulfoquinovose degradation I: 1, 1
- sulfoquinovose degradation VI: 1, 1
- coenzyme B/coenzyme M regeneration III (coenzyme F420-dependent): 1, 1
- coenzyme B/coenzyme M regeneration II (ferredoxin-dependent): 1, 1
- coenzyme B/coenzyme M regeneration V (formate-dependent): 1, 1
- NADP-RED-FD-NADH: 1, 1
- pyruvate fermentation to propanoate II (acrylate pathway): 1, 1
- NA-TRANSLOCATING-RNF: 1, 3
- (1,4)-beta-D-xylan degradation: 1, 3
- trehalose biosynthesis V: 1, 1

Biomass reaction Bacterial Gram-positive biomass reaction: 0.0051655 TPP + 36.5027 H2O + 41.3099 ATP + 0.0051655 NAD + 0.302882 L-Glutamate + 0.302882 L-Glutamine + 0.0051655 NADP + 0.0434227 UTP + 0.131708 L-Methionine + 0.0051655 S-Adenosyl-L-methionine + 0.0051655 CoA + 0.25153 L-Serine + 0.310489 L-Alanine + 0.065235 GTP + 0.172124 L-Aspartate + 0.37563 L-Lysine + 0.172124 L-Asparagine + 0.224427 L-Arginine + 0.0401912 CTP + 0.063239 L-Tryptophan + 0.204457 L-Phenylalanine + 0.128855 L-Tyrosine + 0.0660919 L-Cysteine + 0.475006 Glycine + 0.0051655 Tetrahydrofolate + 0.0051655 10-Formyltetrahydrofolate + 0.216819 L-Threonine + 0.403208 L-Leucine + 0.0142772 dATP + 0.0051655 Putrescine + 0.0950963 L-Histidine + 0.0051655 FAD + 0.357086 L-Valine + 0.0277901 dGTP + 0.0051655 Spermidine + 0.0142772 TTP + 0.313818 L-Isoleucine + 0.0277901 dCTP + 0.00729445 Co2+ + 0.00189232 Bactoprenyl diphosphate + 0.0051655 Pyridoxal phosphate + 0.0051655 Heme + 0.00729445 Mn2+ + 0.00729445 Zn2+ + 0.00729445 Sulfate + 0.186864 L-Proline + 0.00729445 fe3 + 0.0051655 ACP + 0.00729445 Ca2+ + 0.00729445 Cu2+ + 0.00729445 Fe2+ + 0.00729445 K+ + 0.0051655 GSH + 0.00729445 Cl- + 0.00729445 Mg + 0.0051655 5-Methyltetrahydrofolate + 0.0051655 Riboflavin + 0.0051655 Calomide + 0.0051655 Siroheme + 0.00868943 Phosphatidylglycerol dioctadecanoyl + 0.00868943 Stearoylcardiolipin (B. subtilis) + 0.00868943 Diisoheptadecanoylphosphatidylglycerol + 0.00868943 Isoheptadecanoylcardiolipin (B. subtilis) + 0.00868943 Dianteisoheptadecanoylphosphatidylglycerol + 0.00868943 Anteisoheptadecanoylcardiolipin (B. subtilis) + 0.00868943 phosphatidylethanolamine dioctadecanoyl + 0.00868943 Dianteisoheptadecanoylphosphatidylethanolamine + 0.00868943 Diisoheptadecanoylphosphatidylethanolamine + 0.00189232 tcam + 0.00189232 Peptidoglycan polymer (n subunits) + 0.00189232 glycerol teichoic acid (n=45), linked, unsubstituted + 0.00189232 glycerol teichoic acid (n=45), linked, D-ala substituted + 0.00189232 glycerol teichoic acid (n=45), linked, glucose substituted + 0.00189232 Stearoyllipoteichoic acid (n=24), linked, unsubstituted + 0.00189232 Isoheptadecanoyllipoteichoic acid (n=24), linked, unsubstituted + 0.00189232 Anteisoheptadecanoyllipoteichoic acid (n=24), linked, unsubstituted + 0.00189232 Stearoyllipoteichoic acid (n=24), linked, glucose substituted + 0.00189232 Isoheptadecanoyllipoteichoic acid (n=24), linked, glucose substituted + 0.00189232 Anteisoheptadecanoyllipoteichoic acid (n=24), linked, glucose substituted + 0.00189232 Stearoyllipoteichoic acid (n=24), linked, N-acetyl-D-glucosamine + 0.00189232 Isoheptadecanoyllipoteichoic acid (n=24), linked, N-acetyl-D-glucosamine + 0.00189232 Anteisoheptadecanoyllipoteichoic acid (n=24), linked, N-acetyl-D-glucosamine + 0.00189232 Stearoyllipoteichoic acid (n=24), linked, D-alanine substituted + 0.00189232 Isoheptadecanoyllipoteichoic acid (n=24), linked, D-alanine substituted + 0.00189232 Anteisoheptadecanoyllipoteichoic acid (n=24), linked, D-alanine substituted => 41.257 H+ + 41.257 ADP + 41.2497 Phosphate + 0.285899 PPi + 0.0051655 Dimethylbenzimidazole + 0.0051655 apo-ACP + 0.0051655 Cobinamide + 0.00756929 Peptidoglycan polymer (n-1 subunits) + Biomass